The Consensus Genome-Scale Metabolic Model of Yeast (hongzhonglu/digital_cell_course): Transport [c, ce]
Organism: Saccharomyces cerevisiae S288C
33 reactions and 7 genes.

1. ergosterol transport
   ergosterol [cell envelope] <-> ergosterol [cytoplasm]
   Genes: PDR11 or AUS1
   Evidence: PMID 17434796
   MetaNetX MNXR97950

2. fecosterol transport
   fecosterol [cell envelope] <-> fecosterol [cytoplasm]
   Genes: PDR11 or AUS1
   Evidence: PMID 17434796
   MetaNetX MNXR99529

3. (1->3)-beta-D-glucan transport
   (1->3)-beta-D-glucan [cell envelope] <-> (1->3)-beta-D-glucan [cytoplasm]

4. choline transport
   choline [cell envelope] <-> choline [cytoplasm]
   Genes: HNM1 or PNS1
   MetaNetX MNXR96693

5. zymosterol transport
   zymosterol [cell envelope] <-> zymosterol [cytoplasm]
   Genes: PDR11 or AUS1
   MetaNetX MNXR105285

6. ATP transport, cytoplasm-cell envelope
   ATP [cytoplasm] <-> ATP [cell envelope]
   MetaNetX MNXR96140

7. ADP transport, cytoplasm-cell envelope
   ADP [cytoplasm] <-> ADP [cell envelope]
   MetaNetX MNXR95484

8. H+ transport, cytoplasm-cell envelope
   H+ [cytoplasm] <-> H+ [cell envelope]
   MetaNetX MNXR100765

9. phosphate transport, cytoplasm-cell envelope
   phosphate [cytoplasm] <-> phosphate [cell envelope]
   Genes: PHO87 or PHO90 or PHO84
   MetaNetX MNXR102871

10. palmitate transport, cell envelope-cytoplasm
   palmitate [cell envelope] <-> palmitate [cytoplasm]
   MetaNetX MNXR99101

11. palmitoleate transport, cell envelope-cytoplasm
   palmitoleate [cell envelope] <-> palmitoleate [cytoplasm]

12. stearate transport, cell envelope-cytoplasm
   stearate [cell envelope] <-> stearate [cytoplasm]
   MetaNetX MNXR99109

13. oleate transport, cell envelope-cytoplasm
   oleate [cell envelope] <-> oleate [cytoplasm]
   MetaNetX MNXR99110

14. icosanoyl-CoA transport, cell envelope-cytoplasm
   icosanoyl-CoA [cell envelope] <-> icosanoyl-CoA [cytoplasm]

15. docosanoyl-CoA transport, cell envelope-cytoplasm
   docosanoyl-CoA [cell envelope] <-> docosanoyl-CoA [cytoplasm]

16. tetracosanoyl-CoA transport, cell envelope-cytoplasm
   tetracosanoyl-CoA [cell envelope] <-> tetracosanoyl-CoA [cytoplasm]
   MetaNetX MNXR137463

17. hexacosanoyl-CoA transport, cell envelope-cytoplasm
   hexacosanoyl-CoA [cell envelope] <-> hexacosanoyl-CoA [cytoplasm]
   MetaNetX MNXR124347

18. 1-phosphatidyl-1D-myo-inositol 4,5-bisphosphate (1-16:0, 2-16:1) transport, cell envelope-cytoplasm
   1-phosphatidyl-1D-myo-inositol 4,5-bisphosphate (1-16:0, 2-16:1) [cell envelope] <-> 1-phosphatidyl-1D-myo-inositol 4,5-bisphosphate (1-16:0, 2-16:1) [cytoplasm]

19. 1-phosphatidyl-1D-myo-inositol 4,5-bisphosphate (1-16:1, 2-16:1) transport, cell envelope-cytoplasm
   1-phosphatidyl-1D-myo-inositol 4,5-bisphosphate (1-16:1, 2-16:1) [cell envelope] <-> 1-phosphatidyl-1D-myo-inositol 4,5-bisphosphate (1-16:1, 2-16:1) [cytoplasm]

20. 1-phosphatidyl-1D-myo-inositol 4,5-bisphosphate (1-18:0, 2-16:1) transport, cell envelope-cytoplasm
   1-phosphatidyl-1D-myo-inositol 4,5-bisphosphate (1-18:0, 2-16:1) [cell envelope] <-> 1-phosphatidyl-1D-myo-inositol 4,5-bisphosphate (1-18:0, 2-16:1) [cytoplasm]

21. 1-phosphatidyl-1D-myo-inositol 4,5-bisphosphate (1-18:1, 2-16:1) transport, cell envelope-cytoplasm
   1-phosphatidyl-1D-myo-inositol 4,5-bisphosphate (1-18:1, 2-16:1) [cell envelope] <-> 1-phosphatidyl-1D-myo-inositol 4,5-bisphosphate (1-18:1, 2-16:1) [cytoplasm]

22. 1-phosphatidyl-1D-myo-inositol 4,5-bisphosphate (1-16:0, 2-18:1) transport, cell envelope-cytoplasm
   1-phosphatidyl-1D-myo-inositol 4,5-bisphosphate (1-16:0, 2-18:1) [cell envelope] <-> 1-phosphatidyl-1D-myo-inositol 4,5-bisphosphate (1-16:0, 2-18:1) [cytoplasm]

23. 1-phosphatidyl-1D-myo-inositol 4,5-bisphosphate (1-16:1, 2-18:1) transport, cell envelope-cytoplasm
   1-phosphatidyl-1D-myo-inositol 4,5-bisphosphate (1-16:1, 2-18:1) [cell envelope] <-> 1-phosphatidyl-1D-myo-inositol 4,5-bisphosphate (1-16:1, 2-18:1) [cytoplasm]

24. 1-phosphatidyl-1D-myo-inositol 4,5-bisphosphate (1-18:0, 2-18:1) transport, cell envelope-cytoplasm
   1-phosphatidyl-1D-myo-inositol 4,5-bisphosphate (1-18:0, 2-18:1) [cell envelope] <-> 1-phosphatidyl-1D-myo-inositol 4,5-bisphosphate (1-18:0, 2-18:1) [cytoplasm]

25. 1-phosphatidyl-1D-myo-inositol 4,5-bisphosphate (1-18:1, 2-18:1) transport, cell envelope-cytoplasm
   1-phosphatidyl-1D-myo-inositol 4,5-bisphosphate (1-18:1, 2-18:1) [cell envelope] <-> 1-phosphatidyl-1D-myo-inositol 4,5-bisphosphate (1-18:1, 2-18:1) [cytoplasm]

26. 1-phosphatidyl-1D-myo-inositol 4-phosphate (1-16:0, 2-16:1) transport, cell envelope-cytoplasm
   1-phosphatidyl-1D-myo-inositol 4-phosphate (1-16:0, 2-16:1) [cell envelope] <-> 1-phosphatidyl-1D-myo-inositol 4-phosphate (1-16:0, 2-16:1) [cytoplasm]

27. 1-phosphatidyl-1D-myo-inositol 4-phosphate (1-16:1, 2-16:1) transport, cell envelope-cytoplasm
   1-phosphatidyl-1D-myo-inositol 4-phosphate (1-16:1, 2-16:1) [cell envelope] <-> 1-phosphatidyl-1D-myo-inositol 4-phosphate (1-16:1, 2-16:1) [cytoplasm]

28. 1-phosphatidyl-1D-myo-inositol 4-phosphate (1-18:0, 2-16:1) transport, cell envelope-cytoplasm
   1-phosphatidyl-1D-myo-inositol 4-phosphate (1-18:0, 2-16:1) [cell envelope] <-> 1-phosphatidyl-1D-myo-inositol 4-phosphate (1-18:0, 2-16:1) [cytoplasm]

29. 1-phosphatidyl-1D-myo-inositol 4-phosphate (1-18:1, 2-16:1) transport, cell envelope-cytoplasm
   1-phosphatidyl-1D-myo-inositol 4-phosphate (1-18:1, 2-16:1) [cell envelope] <-> 1-phosphatidyl-1D-myo-inositol 4-phosphate (1-18:1, 2-16:1) [cytoplasm]

30. 1-phosphatidyl-1D-myo-inositol 4-phosphate (1-16:0, 2-18:1) transport, cell envelope-cytoplasm
   1-phosphatidyl-1D-myo-inositol 4-phosphate (1-16:0, 2-18:1) [cell envelope] <-> 1-phosphatidyl-1D-myo-inositol 4-phosphate (1-16:0, 2-18:1) [cytoplasm]

31. 1-phosphatidyl-1D-myo-inositol 4-phosphate (1-16:1, 2-18:1) transport, cell envelope-cytoplasm
   1-phosphatidyl-1D-myo-inositol 4-phosphate (1-16:1, 2-18:1) [cell envelope] <-> 1-phosphatidyl-1D-myo-inositol 4-phosphate (1-16:1, 2-18:1) [cytoplasm]

32. 1-phosphatidyl-1D-myo-inositol 4-phosphate (1-18:0, 2-18:1) transport, cell envelope-cytoplasm
   1-phosphatidyl-1D-myo-inositol 4-phosphate (1-18:0, 2-18:1) [cell envelope] <-> 1-phosphatidyl-1D-myo-inositol 4-phosphate (1-18:0, 2-18:1) [cytoplasm]

33. 1-phosphatidyl-1D-myo-inositol 4-phosphate (1-18:1, 2-18:1) transport, cell envelope-cytoplasm
   1-phosphatidyl-1D-myo-inositol 4-phosphate (1-18:1, 2-18:1) [cell envelope] <-> 1-phosphatidyl-1D-myo-inositol 4-phosphate (1-18:1, 2-18:1) [cytoplasm]

Genes: PDR11, AUS1, HNM1, PNS1, PHO87, PHO90, PHO84